MetaCyc:inosine-5'-phosphate biosynthesis II in Arabidopsis thaliana
Subsystem of Model Exported from COBRA Toolbox (emilpaulitz/PCM), a genome-scale metabolic model of Arabidopsis thaliana. It holds 5 reactions and 5 genes.

reaction | equation | compartment | EC | gene rule | PMID
IMP 1,2-hydrolase (decyclizing) | H2O, water + Inosine 5-Monophosphate <=> 5-Formamidoimidazole-4-carboxamide ribotide | chloroplast | 3.5.4.10 | AT2G35040 | -
1-(5-phospho-D-ribosyl)-5-amino-4-imidazolecarboxylate carboxy-lyase | H+, proton + 5-amino-1-(5-phosphonato-D-ribosyl)imidazolium-4-carboxylate <=> CO2, carbon dioxide + 5-Aminoimidazole ribonucleotide | chloroplast | 4.1.1.21 | AT2G37690 | -
PIMCAR carboxy-lyase | CO2, carbon dioxide + 5-Aminoimidazole ribonucleotide => H+, proton + 5-amino-1-(5-phosphonato-D-ribosyl)imidazolium-4-carboxylate | chloroplast | 4.1.1.21 | AT2G37690 | -
SAICAR synthetase | Adenosine 5-triphosphate + Aspartate + 5-amino-1-(5-phosphonato-D-ribosyl)imidazolium-4-carboxylate => Adenosine 5-diphosphate + Orthophosphate + 2 H+, proton + (2S)-2-[5-amino-1-(5-O-phosphonato-beta-D-ribosyl)imidazole-4-carboxamido]succinate | chloroplast | 6.3.2.6 | PUR7 | -
1-(5'-phosphoribosyl)-5-amino-4-(N-succinocarboxamide)-imidazole AMP-lyase | (2S)-2-[5-amino-1-(5-O-phosphonato-beta-D-ribosyl)imidazole-4-carboxamido]succinate => Fumarate + 5-amino-1-(5-phospho-D-ribosyl)imidazole-4-carboxamide | chloroplast | 4.3.2.2 | AT1G36280 or AT4G18440 | -

Genes: AT2G35040, AT2G37690, AT1G36280, AT4G18440, PUR7